One subsystem of AGORA2 Acinetobacter baumannii Naval 21, a genome-scale metabolic model of Acinetobacter baumannii Naval 21, version 2.01: 21 reactions and 25 genes.

1. homoserine O-trans-acetylase, EC 2.3.1.31
   Acetyl-CoA + L-homoserine <=> O-Acetyl-L-homoserine + Coenzyme A  (cytosol)
   Genes: 903923.3.2226.peg

2. O-acetylhomoserine (thiol)-lyase, EC 2.5.1.49
   O-Acetyl-L-homoserine + Hydrogen sulfide => Acetate + proton + L-homocysteine  (cytosol)
   Genes: 903923.3.2349.peg or 903923.3.2496.peg

3. O-Acetyl-L-homoserine acetate-lyase, EC 2.5.1.49
   O-Acetyl-L-homoserine + Reduced thioredoxin + thiosulfate(2-) <=> Acetate + proton + L-homocysteine + Sulfite + Oxidized thioredoxin  (cytosol)
   Genes: ACINNAV21_RS16995 or ACINNAV21_RS16260

4. cysteine synthase (Thiosulfate), EC 2.5.1.47
   O-Acetyl-L-serine + Reduced thioredoxin + thiosulfate(2-) <=> Acetate + L-cysteine + proton + Sulfite + Oxidized thioredoxin  (cytosol)
   Genes: ACINNAV21_RS14575

5. Cysteine Desulfhydrase, EC 4.4.1.1
   L-cysteine + Water => Hydrogen sulfide + Ammonium + Pyruvate  (cytosol)
   Genes: ACINNAV21_RS13765

6. cysteine synthase, EC 2.5.1.47
   O-Acetyl-L-serine + Hydrogen sulfide => Acetate + L-cysteine + proton  (cytosol)
   Genes: 903923.3.1510_7.peg or 903923.3.2010_5.peg

7. O-succinylhomoserine lyase (H2S), irreversible, EC 4.2.99.9
   Hydrogen sulfide + O-Succinyl-L-homoserine => proton + L-homocysteine + Succinate  (cytosol)
   Genes: ACINNAV21_RS16995 or ACINNAV21_RS16260

8. Adenosylhomocysteinase, EC 3.3.1.1
   S-Adenosyl-L-homocysteine + Water <=> Adenosine + L-homocysteine  (cytosol)
   Genes: ACINNAV21_RS08630

9. Cystathionine Beta-Synthase, EC 4.2.1.22
   L-homocysteine + L-serine => L-cystathionine + Water  (cytosol)
   Genes: 903923.3.1510_7.peg or 903923.3.2010_5.peg

10. cystathionine b-lyase, EC 4.4.1.8
   L-cystathionine + Water => L-homocysteine + Ammonium + Pyruvate  (cytosol)
   Genes: 903923.3.1844_18.peg

11. homocysteine S-methyltransferase, EC 2.1.1.10
   S-Adenosyl-L-methionine + L-homocysteine => S-Adenosyl-L-homocysteine + proton + L-methionine  (cytosol)
   Genes: 903923.3.3335.peg

12. Methyltransferase, EC 2.1.1.-
   5 Methyltetrahydropteroyltri L glutamate + S-Adenosyl-L-homocysteine + proton <=> S-Adenosyl-L-methionine + Tetrahydropteroyltri L glutamate  (cytosol)
   Genes: ACINNAV21_RS07270

13. S-adenosylhomocysteine nucleosidase reversible, EC 3.2.2.9
   S-Adenosyl-L-homocysteine + Water <=> Adenine + S-Ribosyl-L-homocysteine  (cytosol)
   Genes: ACINNAV21_RS21955 and ACINNAV21_RS21955

14. Methionine Adenosyltransferase, EC 2.5.1.6
   ATP + Water + L-methionine => S-Adenosyl-L-methionine + hydrogenphosphate + Diphosphate  (cytosol)
   Genes: ACINNAV21_RS09875

15. L-methionine-S-oxide reductase, reversible, EC 1.8.4.13, 1.8.4.14
   L-Methionine Sulfoxide + Reduced thioredoxin <=> Water + L-methionine + Oxidized thioredoxin  (cytosol)
   Genes: ACINNAV21_RS15730

16. Homocysteine Methyltransferase, EC 2.1.1.10
   L-homocysteine + S-Methyl-L-methionine => proton + 2 L-methionine  (cytosol)
   Genes: ACINNAV21_RS21035

17. Methionine Synthase, EC 2.1.1.13
   5-Methyltetrahydrofolate + L-homocysteine => proton + L-methionine + 5,6,7,8-Tetrahydrofolate  (cytosol)
   Genes: 903923.3.1407.peg

18. 5 methyltetrahydropteroyltriglutamate homocysteine S methyltransferase, EC 2.1.1.14
   5 Methyltetrahydropteroyltri L glutamate + L-homocysteine => L-methionine + Tetrahydropteroyltri L glutamate  (cytosol)
   Genes: 903923.3.509_18.peg

19. RE3009C
   Phosphoadenosine phosphosulfate + Reduced thioredoxin => 2 proton + adenosine 3,5-bismonophosphate(4-) + Sulfite + Oxidized thioredoxin  (cytosol)
   Genes: ACINNAV21_RS05175 and ACINNAV21_RS05175

20. Serine acetyltransferase (EC 2.3.1.30)
   Acetyl-CoA + L-serine => O-Acetyl-L-serine + Coenzyme A  (cytosol)
   Genes: 903923.3.2837_1.peg or 903923.3.3568_3.peg or 903923.3.3576_3.peg or 903923.3.3663_1.peg

21. 2-keto-4-methylthiobutyrate transamination, EC 2.6.1.5, 2.6.1.57
   2-keto-4-methylthiobutyrate + L-glutamate => 2-Oxoglutarate + L-methionine  (cytosol)
   Genes: ACINNAV21_RS10100

Subsystem: Methionine and cysteine metabolism